pcSecKmarx_NG (edkerk/pcSecYeastSpecies): Reactions with no subsystem (part 24 of 119)
Organism: an organism or community that the file does not name
17609 reactions and 738 genes.

4383. KLMA_20368_mature_GLER3_final demand (KLMA_20368_GLER3_Final_demand)
   KLMA_20368_mature → KLMA_20368_folding  (endoplasmic reticulum)

4384. KLMA 20402 M9 ERAD2B (KLMA_20402_ERAD2B)
   KLMA_20402_M9_misf → KLMA_20402_M9_misf_G1  (endoplasmic reticulum)

4385. KLMA 20402 M9 GPImisfoldII (KLMA_20402_ERAD5B)
   KLMA_20402_M9_misf_G3 → KLMA_20402_M9_misf_G4  (endoplasmic reticulum)

4386. KLMA_20402_M9_Survaliancecplx formation of misfoled protein_Yos9p_Hrd3p_Hrd1p_Usa1p_Der1p (KLMA_20402_ERADL_sec_Cue1p_Ubc6p_Ubc7p_Yos9p_Hrd1p_Hrd3p_Der1p_Usa1p_complex)
   KLMA_20402_M9_misf_G4 → KLMA_20402_M9_misf_G5  (endoplasmic reticulum)

4387. KLMA_20402_degradation_misfolding_c
   KLMA 20402 misfolding → KLMA 20402 subunit  (cytoplasm)

4388. r_KLMA_20402_subunit_degradation
   661 ATP + 661 H2O + KLMA 20402 subunit → 661 H+ + 661 ADP + 661 phosphate + 45 L-glycine + 54 L-serine + 17 L-glutamate + 19 L-glutamine + 15 L-aspartate + 27 L-alanine + 20 L-asparagine + 24 L-arginine + 24 L-threonine + 12 L-cysteine + 9 L-tryptophan + 14 L-methionine + 57 L-leucine + 40 L-valine + 42 L-isoleucine + 14 L-lysine + 22 L-proline + 4 L-histidine + 30 L-phenylalanine + 21 L-tyrosine  (cytoplasm)

4389. KLMA 20402 M9 cycle accumulation (KLMA_20402_cycle_accumulation)
   KLMA_20402_M9_misf → KLMA_20402_M9_misf2  (endoplasmic reticulum)

4390. KLMA 20402 M8 GLNG Golgi N linked glycosylation I sec ManI complex (KLMA_20402_GLNG_Golgi_N_linked_glycosylation_I_sec_ManI_complex)
   3 H2O[Golgi] + KLMA 20402 M8[Golgi] → 3 D-mannose[Golgi] + KLMA 20402 M8 M5[Golgi]  (Golgi)

4391. KLMA 20402 M8 GLNG Golgi N linked glycosylation II sec ManII complex (KLMA_20402_GLNG_Golgi_N_linked_glycosylation_II_sec_ManII_complex)
   H2O[Golgi] + KLMA 20402 M8 M5[Golgi] → D-mannose[Golgi] + KLMA 20402 M8 M3[Golgi]  (Golgi)

4392. KLMA 20402 M8 GLNG Golgi N linked glycosylation III sec GnTI complex (KLMA_20402_GLNG_Golgi_N_linked_glycosylation_III_sec_GnTI_complex)
   UDP-N-acetyl-alpha-D-glucosamine[Golgi] + KLMA 20402 M8 M3[Golgi] → UDP[Golgi] + H+[Golgi] + KLMA 20402 M8 GNG M3GNA3[Golgi]  (Golgi)

4393. KLMA 20402 M8 GLNG Golgi N linked glycosylation II sec GnTII complex (KLMA_20402_GLNG_Golgi_N_linked_glycosylation_II_sec_GnTII_complex)
   UDP-N-acetyl-alpha-D-glucosamine[Golgi] + KLMA 20402 M8 GNG M3GNA3[Golgi] → UDP[Golgi] + H+[Golgi] + KLMA 20402 M8 GNG M3GNA4[Golgi]  (Golgi)

4394. KLMA 20402 M8 GLNG Golgi N linked glycosylation II sec GalT complex (KLMA_20402_GLNG_Golgi_N_linked_glycosylation_II_sec_GalT_complex)
   2 UDP-D-galactose[Golgi] + KLMA 20402 M8 GNG M3GNA4[Golgi] → 2 UDP[Golgi] + KLMA 20402 M8 GNG M3GNA4G2[Golgi]  (Golgi)

4395. KLMA 20402 M8 GLNG Golgi N linked glycosylation II sec SiaT complex (KLMA_20402_GLNG_Golgi_N_linked_glycosylation_II_sec_SiaT_complex)
   2 CMP-N-acetylneuraminate[Golgi] + KLMA 20402 M8 GNG M3GNA4G2[Golgi] → 2 CMP[Golgi] + KLMA 20402 M8 GNG M3GNA4G2S2[Golgi]  (Golgi)

4396. KLMA_20402_M8_GNG_M3GNA4G2S2 Mature (KLMA_20402_Mature)
   KLMA 20402 M8 GNG M3GNA4G2S2[Golgi] → KLMA 20402 M8 GNG M3GNA4G2S2 mature[Golgi]  (Golgi)

4397. KLMA 20405 M9 ERAD2B (KLMA_20405_ERAD2B)
   KLMA_20405_M9_misf → KLMA_20405_M9_misf_G1  (endoplasmic reticulum)

4398. KLMA 20405 M9 GPImisfoldII (KLMA_20405_ERAD5B)
   KLMA_20405_M9_misf_G3 → KLMA_20405_M9_misf_G4  (endoplasmic reticulum)

4399. KLMA 20405 M9 sec Cue1p Ubc6p Ubc7p Hrd1p Hrd3p Der1p complex (KLMA_20405_ERADM_sec_Cue1p_Ubc6p_Ubc7p_Hrd1p_Hrd3p_Der1p_complex)
   KLMA_20405_M9_misf_G4 → KLMA_20405_M9_misf_G5  (endoplasmic reticulum)

4400. KLMA 20405 M9 ERADM2 sec Cue1p Ubc6p Ubc7p Doa10p complex (KLMA_20405_ERADM2_sec_Cue1p_Ubc6p_Ubc7p_Doa10p_complex)
   KLMA_20405_M9_misf_G4 → KLMA_20405_M9_misf_G5  (endoplasmic reticulum)

4401. KLMA_20405_degradation_misfolding_c
   KLMA 20405 misfolding → KLMA 20405 subunit  (cytoplasm)

4402. r_KLMA_20405_subunit_degradation
   553 ATP + 553 H2O + KLMA 20405 subunit → 553 H+ + 553 ADP + 553 phosphate + 27 L-glycine + 28 L-serine + 14 L-glutamate + 11 L-glutamine + 17 L-aspartate + 24 L-alanine + 15 L-asparagine + 12 L-arginine + 19 L-threonine + 7 L-cysteine + 6 L-tryptophan + 11 L-methionine + 59 L-leucine + 33 L-valine + 40 L-isoleucine + 21 L-lysine + 21 L-proline + 8 L-histidine + 37 L-phenylalanine + 17 L-tyrosine  (cytoplasm)

4403. KLMA 20405 M9 cycle accumulation (KLMA_20405_cycle_accumulation)
   KLMA_20405_M9_misf → KLMA_20405_M9_misf2  (endoplasmic reticulum)

4404. KLMA 20405 M8 GLNG Golgi N linked glycosylation I sec ManI complex (KLMA_20405_GLNG_Golgi_N_linked_glycosylation_I_sec_ManI_complex)
   6 H2O[Golgi] + KLMA 20405 M8[Golgi] → 6 D-mannose[Golgi] + KLMA 20405 M8 M5[Golgi]  (Golgi)

4405. KLMA 20405 M8 GLNG Golgi N linked glycosylation II sec ManII complex (KLMA_20405_GLNG_Golgi_N_linked_glycosylation_II_sec_ManII_complex)
   2 H2O[Golgi] + KLMA 20405 M8 M5[Golgi] → 2 D-mannose[Golgi] + KLMA 20405 M8 M3[Golgi]  (Golgi)

4406. KLMA 20405 M8 GLNG Golgi N linked glycosylation III sec GnTI complex (KLMA_20405_GLNG_Golgi_N_linked_glycosylation_III_sec_GnTI_complex)
   2 UDP-N-acetyl-alpha-D-glucosamine[Golgi] + KLMA 20405 M8 M3[Golgi] → 2 UDP[Golgi] + 2 H+[Golgi] + KLMA 20405 M8 GNG M3GNA3[Golgi]  (Golgi)

4407. KLMA 20405 M8 GLNG Golgi N linked glycosylation II sec GnTII complex (KLMA_20405_GLNG_Golgi_N_linked_glycosylation_II_sec_GnTII_complex)
   2 UDP-N-acetyl-alpha-D-glucosamine[Golgi] + KLMA 20405 M8 GNG M3GNA3[Golgi] → 2 UDP[Golgi] + 2 H+[Golgi] + KLMA 20405 M8 GNG M3GNA4[Golgi]  (Golgi)

4408. KLMA 20405 M8 GLNG Golgi N linked glycosylation II sec GalT complex (KLMA_20405_GLNG_Golgi_N_linked_glycosylation_II_sec_GalT_complex)
   4 UDP-D-galactose[Golgi] + KLMA 20405 M8 GNG M3GNA4[Golgi] → 4 UDP[Golgi] + KLMA 20405 M8 GNG M3GNA4G2[Golgi]  (Golgi)

4409. KLMA 20405 M8 GLNG Golgi N linked glycosylation II sec SiaT complex (KLMA_20405_GLNG_Golgi_N_linked_glycosylation_II_sec_SiaT_complex)
   4 CMP-N-acetylneuraminate[Golgi] + KLMA 20405 M8 GNG M3GNA4G2[Golgi] → 4 CMP[Golgi] + KLMA 20405 M8 GNG M3GNA4G2S2[Golgi]  (Golgi)

4410. KLMA_20405_M8_GNG_M3GNA4G2S2 Mature (KLMA_20405_Mature)
   KLMA 20405 M8 GNG M3GNA4G2S2[Golgi] → KLMA 20405 M8 GNG M3GNA4G2S2 mature[Golgi]  (Golgi)

4411. KLMA_20408 folding into n (KLMA_20408_folding_n)
   KLMA 20408 peptide → KLMA 20408 folding  (nucleus)

4412. KLMA_20408 Misfolding (KLMA_20408_misfold_n)
   KLMA 20408 folding → KLMA 20408 misfolding  (nucleus)

4413. KLMA_20408 Misfolding (KLMA_20408_degradation_misfolding_n)
   KLMA 20408 misfolding → KLMA 20408 subunit  (nucleus)

4414. KLMA 20423 M9 ERAD2B (KLMA_20423_ERAD2B)
   KLMA_20423_M9_misf → KLMA_20423_M9_misf_G1  (endoplasmic reticulum)

4415. KLMA 20423 M9 GPImisfoldII (KLMA_20423_ERAD5B)
   KLMA_20423_M9_misf_G3 → KLMA_20423_M9_misf_G4  (endoplasmic reticulum)

4416. KLMA_20423_M9_Survaliancecplx formation of misfoled protein_Yos9p_Hrd3p_Hrd1p_Usa1p_Der1p (KLMA_20423_ERADL_sec_Cue1p_Ubc6p_Ubc7p_Yos9p_Hrd1p_Hrd3p_Der1p_Usa1p_complex)
   KLMA_20423_M9_misf_G4 → KLMA_20423_M9_misf_G5  (endoplasmic reticulum)

4417. KLMA_20423_degradation_misfolding_c
   KLMA 20423 misfolding → KLMA 20423 subunit  (cytoplasm)

4418. r_KLMA_20423_subunit_degradation
   599 ATP + 599 H2O + KLMA 20423 subunit → 599 H+ + 599 ADP + 599 phosphate + 30 L-glycine + 55 L-serine + 12 L-glutamate + 14 L-glutamine + 11 L-aspartate + 33 L-alanine + 16 L-asparagine + 10 L-arginine + 27 L-threonine + 9 L-cysteine + 7 L-tryptophan + 11 L-methionine + 60 L-leucine + 34 L-valine + 37 L-isoleucine + 15 L-lysine + 19 L-proline + 10 L-histidine + 34 L-phenylalanine + 18 L-tyrosine  (cytoplasm)

4419. KLMA 20423 M9 cycle accumulation (KLMA_20423_cycle_accumulation)
   KLMA_20423_M9_misf → KLMA_20423_M9_misf2  (endoplasmic reticulum)

4420. KLMA 20423 M8 GLNG Golgi N linked glycosylation I sec ManI complex (KLMA_20423_GLNG_Golgi_N_linked_glycosylation_I_sec_ManI_complex)
   3 H2O[Golgi] + KLMA 20423 M8[Golgi] → 3 D-mannose[Golgi] + KLMA 20423 M8 M5[Golgi]  (Golgi)

4421. KLMA 20423 M8 GLNG Golgi N linked glycosylation II sec ManII complex (KLMA_20423_GLNG_Golgi_N_linked_glycosylation_II_sec_ManII_complex)
   H2O[Golgi] + KLMA 20423 M8 M5[Golgi] → D-mannose[Golgi] + KLMA 20423 M8 M3[Golgi]  (Golgi)

4422. KLMA 20423 M8 GLNG Golgi N linked glycosylation III sec GnTI complex (KLMA_20423_GLNG_Golgi_N_linked_glycosylation_III_sec_GnTI_complex)
   UDP-N-acetyl-alpha-D-glucosamine[Golgi] + KLMA 20423 M8 M3[Golgi] → UDP[Golgi] + H+[Golgi] + KLMA 20423 M8 GNG M3GNA3[Golgi]  (Golgi)

4423. KLMA 20423 M8 GLNG Golgi N linked glycosylation II sec GnTII complex (KLMA_20423_GLNG_Golgi_N_linked_glycosylation_II_sec_GnTII_complex)
   UDP-N-acetyl-alpha-D-glucosamine[Golgi] + KLMA 20423 M8 GNG M3GNA3[Golgi] → UDP[Golgi] + H+[Golgi] + KLMA 20423 M8 GNG M3GNA4[Golgi]  (Golgi)

4424. KLMA 20423 M8 GLNG Golgi N linked glycosylation II sec GalT complex (KLMA_20423_GLNG_Golgi_N_linked_glycosylation_II_sec_GalT_complex)
   2 UDP-D-galactose[Golgi] + KLMA 20423 M8 GNG M3GNA4[Golgi] → 2 UDP[Golgi] + KLMA 20423 M8 GNG M3GNA4G2[Golgi]  (Golgi)

4425. KLMA 20423 M8 GLNG Golgi N linked glycosylation II sec SiaT complex (KLMA_20423_GLNG_Golgi_N_linked_glycosylation_II_sec_SiaT_complex)
   2 CMP-N-acetylneuraminate[Golgi] + KLMA 20423 M8 GNG M3GNA4G2[Golgi] → 2 CMP[Golgi] + KLMA 20423 M8 GNG M3GNA4G2S2[Golgi]  (Golgi)

4426. KLMA_20423_M8_GNG_M3GNA4G2S2 Mature (KLMA_20423_Mature)
   KLMA 20423 M8 GNG M3GNA4G2S2[Golgi] → KLMA 20423 M8 GNG M3GNA4G2S2 mature[Golgi]  (Golgi)

4427. KLMA 20424 OG M1 ERAD2B (KLMA_20424_ERAD2B)
   KLMA_20424_OG_M1_misf → KLMA_20424_OG_M1_misf_G1  (endoplasmic reticulum)

4428. KLMA_20424_OG_M1_ER no real function3 (KLMA_20424_ERAD3B)
   KLMA_20424_OG_M1_misf_G1 → KLMA_20424_OG_M1_misf_G2  (endoplasmic reticulum)

4429. KLMA_20424_OG_M1_ER no real function4 (KLMA_20424_ERAD4B)
   KLMA_20424_OG_M1_misf_G2 → KLMA_20424_OG_M1_misf_G3  (endoplasmic reticulum)

4430. KLMA 20424 OG M1 GPImisfoldII (KLMA_20424_ERAD5B)
   KLMA_20424_OG_M1_misf_G3 → KLMA_20424_OG_M1_misf_G4  (endoplasmic reticulum)

4431. KLMA_20424_OG_M1_Survaliancecplx formation of misfoled protein_Yos9p_Hrd3p_Hrd1p_Usa1p_Der1p (KLMA_20424_ERADL_sec_Cue1p_Ubc6p_Ubc7p_Yos9p_Hrd1p_Hrd3p_Der1p_Usa1p_complex)
   KLMA_20424_OG_M1_misf_G4 → KLMA_20424_OG_M1_misf_G5  (endoplasmic reticulum)

4432. KLMA_20424_degradation_misfolding_c
   KLMA 20424 misfolding → KLMA 20424 subunit  (cytoplasm)

4433. r_KLMA_20424_subunit_degradation
   596 ATP + 596 H2O + KLMA 20424 subunit → 596 H+ + 596 ADP + 596 phosphate + 40 L-glycine + 33 L-serine + 19 L-glutamate + 23 L-glutamine + 11 L-aspartate + 33 L-alanine + 14 L-asparagine + 15 L-arginine + 36 L-threonine + L-cysteine + 5 L-tryptophan + 12 L-methionine + 61 L-leucine + 34 L-valine + 32 L-isoleucine + 23 L-lysine + 19 L-proline + L-histidine + 29 L-phenylalanine + 19 L-tyrosine  (cytoplasm)

4434. KLMA 20424 OG M1 cycle accumulation (KLMA_20424_cycle_accumulation)
   KLMA_20424_OG_M1_misf → KLMA_20424_OG_M1_misf2  (endoplasmic reticulum)

4435. KLMA 20424 OG M1 GLOG Golgi O linked manosylation I sec Kre2p ktr1p ktr3p complex (KLMA_20424_GLOG_Golgi_O_linked_manosylation_I_sec_Kre2p_ktr1p_ktr3p_complex)
   3 GDP-alpha-D-mannose[Golgi] + KLMA 20424 OG M1[Golgi] → 3 GDP[Golgi] + KLMA 20424 OG M1 GOG G1[Golgi]  (Golgi)

4436. KLMA 20424 OG M1 GLOG Golgi O linked manosylation II sec Mnn1p complex (KLMA_20424_GLOG_Golgi_O_linked_manosylation_II_sec_Mnn1p_complex)
   2 GDP-alpha-D-mannose[Golgi] + KLMA 20424 OG M1 GOG G1[Golgi] → 2 GDP[Golgi] + KLMA 20424 OG M1 GOG G2[Golgi]  (Golgi)

4437. KLMA_20424_OG_M1_GOG_G2 Mature (KLMA_20424_Mature)
   KLMA 20424 OG M1 GOG G2[Golgi] → KLMA 20424 OG M1 GOG G2 mature[Golgi]  (Golgi)

4438. KLMA_20433_ERAD2B
   KLMA_20433_misf → KLMA_20433_misf_G1  (endoplasmic reticulum)

4439. KLMA_20433_ER no real function3 (KLMA_20433_ERAD3B)
   KLMA_20433_misf_G1 → KLMA_20433_misf_G2  (endoplasmic reticulum)

4440. KLMA_20433_ER no real function4 (KLMA_20433_ERAD4B)
   KLMA_20433_misf_G2 → KLMA_20433_misf_G3  (endoplasmic reticulum)

4441. KLMA 20433 GPImisfoldII (KLMA_20433_ERAD5B)
   KLMA_20433_misf_G3 → KLMA_20433_misf_G4  (endoplasmic reticulum)

4442. KLMA_20433_Survaliancecplx formation of misfoled protein_Yos9p_Hrd3p_Hrd1p_Usa1p_Der1p (KLMA_20433_ERADL_sec_Cue1p_Ubc6p_Ubc7p_Yos9p_Hrd1p_Hrd3p_Der1p_Usa1p_complex)
   KLMA_20433_misf_G4 → KLMA_20433_misf_G5  (endoplasmic reticulum)

4443. KLMA 20433 ERAD sec Dsk2p Rad23p Uba1p complex (KLMA_20433_ERAD7C_sec_Dsk2p_Rad23p_Uba1p_complex)
   KLMA 20433 misf G6 → KLMA 20433 misfolding  (cytoplasm)

4444. KLMA_20433_degradation_misfolding_c
   KLMA 20433 misfolding → KLMA 20433 subunit  (cytoplasm)

4445. r_KLMA_20433_subunit_degradation
   482 ATP + 482 H2O + KLMA 20433 subunit → 482 H+ + 482 ADP + 482 phosphate + 22 L-glycine + 28 L-serine + 18 L-glutamate + 24 L-glutamine + 12 L-aspartate + 31 L-alanine + 13 L-asparagine + 18 L-arginine + 20 L-threonine + 5 L-cysteine + 5 L-tryptophan + 13 L-methionine + 36 L-leucine + 30 L-valine + 23 L-isoleucine + 27 L-lysine + 20 L-proline + 2 L-histidine + 14 L-phenylalanine + 11 L-tyrosine  (cytoplasm)

4446. KLMA_20433_cycle_accumulation
   KLMA_20433_misf → KLMA_20433_misf2  (endoplasmic reticulum)

4447. KLMA_20433 Mature (KLMA_20433_Mature)
   KLMA_20433[Golgi] → KLMA 20433 mature[Golgi]  (Golgi)

4448. KLMA_20462_ERAD2B
   KLMA_20462_misf → KLMA_20462_misf_G1  (endoplasmic reticulum)

4449. KLMA_20462_ER no real function3 (KLMA_20462_ERAD3B)
   KLMA_20462_misf_G1 → KLMA_20462_misf_G2  (endoplasmic reticulum)

4450. KLMA_20462_ER no real function4 (KLMA_20462_ERAD4B)
   KLMA_20462_misf_G2 → KLMA_20462_misf_G3  (endoplasmic reticulum)

4451. KLMA 20462 GPImisfoldII (KLMA_20462_ERAD5B)
   KLMA_20462_misf_G3 → KLMA_20462_misf_G4  (endoplasmic reticulum)

4452. KLMA_20462_Survaliancecplx formation of misfoled protein_Yos9p_Hrd3p_Hrd1p_Usa1p_Der1p (KLMA_20462_ERADL_sec_Cue1p_Ubc6p_Ubc7p_Yos9p_Hrd1p_Hrd3p_Der1p_Usa1p_complex)
   KLMA_20462_misf_G4 → KLMA_20462_misf_G5  (endoplasmic reticulum)

4453. KLMA 20462 ERAD sec Dsk2p Rad23p Uba1p complex (KLMA_20462_ERAD7C_sec_Dsk2p_Rad23p_Uba1p_complex)
   KLMA 20462 misf G6 → KLMA 20462 misfolding  (cytoplasm)

4454. KLMA_20462_degradation_misfolding_c
   KLMA 20462 misfolding → KLMA 20462 subunit  (cytoplasm)

4455. r_KLMA_20462_subunit_degradation
   803 ATP + 803 H2O + KLMA 20462 subunit → 803 H+ + 803 ADP + 803 phosphate + 51 L-glycine + 51 L-serine + 32 L-glutamate + 23 L-glutamine + 23 L-aspartate + 48 L-alanine + 15 L-asparagine + 18 L-arginine + 41 L-threonine + 18 L-cysteine + 7 L-tryptophan + 19 L-methionine + 58 L-leucine + 52 L-valine + 51 L-isoleucine + 21 L-lysine + 32 L-proline + 5 L-histidine + 34 L-phenylalanine + 20 L-tyrosine  (cytoplasm)

4456. KLMA_20462_cycle_accumulation
   KLMA_20462_misf → KLMA_20462_misf2  (endoplasmic reticulum)

4457. KLMA_20462 Mature (KLMA_20462_Mature)
   KLMA_20462[Golgi] → KLMA 20462 mature[Golgi]  (Golgi)

4458. KLMA_20466 folding into mm (KLMA_20466_folding_mm)
   KLMA_20466_peptide → KLMA_20466_folding  (mitochondrial membrane)

4459. KLMA_20466 Misfolding (KLMA_20466_misfold_mm)
   KLMA_20466_folding → KLMA_20466_misfolding  (mitochondrial membrane)

4460. KLMA_20466 Misfolding (KLMA_20466_degradation_misfolding_mm)
   KLMA_20466_misfolding → KLMA_20466_subunit  (mitochondrial membrane)

4461. KLMA 20468 OG M1 M9 ERAD2B (KLMA_20468_ERAD2B)
   KLMA_20468_OG_M1_M9_misf → KLMA_20468_OG_M1_M9_misf_G1  (endoplasmic reticulum)

4462. KLMA 20468 OG M1 M9 GPImisfoldII (KLMA_20468_ERAD5B)
   KLMA_20468_OG_M1_M9_misf_G3 → KLMA_20468_OG_M1_M9_misf_G4  (endoplasmic reticulum)

4463. KLMA_20468_OG_M1_M9_Survaliancecplx formation of misfoled protein_Yos9p_Hrd3p_Hrd1p_Usa1p_Der1p (KLMA_20468_ERADL_sec_Cue1p_Ubc6p_Ubc7p_Yos9p_Hrd1p_Hrd3p_Der1p_Usa1p_complex)
   KLMA_20468_OG_M1_M9_misf_G4 → KLMA_20468_OG_M1_M9_misf_G5  (endoplasmic reticulum)

4464. KLMA_20468_degradation_misfolding_c
   KLMA 20468 misfolding → KLMA 20468 subunit  (cytoplasm)

4465. r_KLMA_20468_subunit_degradation
   356 ATP + 356 H2O + KLMA 20468 subunit → 356 H+ + 356 ADP + 356 phosphate + 19 L-glycine + 23 L-serine + 14 L-glutamate + 8 L-glutamine + 15 L-aspartate + 14 L-alanine + 14 L-asparagine + 2 L-arginine + 20 L-threonine + 2 L-cysteine + 3 L-tryptophan + 4 L-methionine + 22 L-leucine + 19 L-valine + 15 L-isoleucine + 30 L-lysine + 17 L-proline + 7 L-histidine + 17 L-phenylalanine + 10 L-tyrosine  (cytoplasm)

4466. KLMA 20468 OG M1 M9 cycle accumulation (KLMA_20468_cycle_accumulation)
   KLMA_20468_OG_M1_M9_misf → KLMA_20468_OG_M1_M9_misf2  (endoplasmic reticulum)

4467. KLMA 20468 OG M1 M8 GLNG Golgi N linked glycosylation I sec ManI complex (KLMA_20468_GLNG_Golgi_N_linked_glycosylation_I_sec_ManI_complex)
   9 H2O[Golgi] + KLMA 20468 OG M1 M8[Golgi] → 9 D-mannose[Golgi] + KLMA 20468 OG M1 M8 M5[Golgi]  (Golgi)

4468. KLMA 20468 OG M1 M8 GLNG Golgi N linked glycosylation II sec ManII complex (KLMA_20468_GLNG_Golgi_N_linked_glycosylation_II_sec_ManII_complex)
   3 H2O[Golgi] + KLMA 20468 OG M1 M8 M5[Golgi] → 3 D-mannose[Golgi] + KLMA 20468 OG M1 M8 M3[Golgi]  (Golgi)

4469. KLMA 20468 OG M1 M8 GLNG Golgi N linked glycosylation III sec GnTI complex (KLMA_20468_GLNG_Golgi_N_linked_glycosylation_III_sec_GnTI_complex)
   3 UDP-N-acetyl-alpha-D-glucosamine[Golgi] + KLMA 20468 OG M1 M8 M3[Golgi] → 3 UDP[Golgi] + 3 H+[Golgi] + KLMA 20468 OG M1 M8 GNG M3GNA3[Golgi]  (Golgi)

4470. KLMA 20468 OG M1 M8 GLNG Golgi N linked glycosylation II sec GnTII complex (KLMA_20468_GLNG_Golgi_N_linked_glycosylation_II_sec_GnTII_complex)
   3 UDP-N-acetyl-alpha-D-glucosamine[Golgi] + KLMA 20468 OG M1 M8 GNG M3GNA3[Golgi] → 3 UDP[Golgi] + 3 H+[Golgi] + KLMA 20468 OG M1 M8 GNG M3GNA4[Golgi]  (Golgi)

4471. KLMA 20468 OG M1 M8 GLNG Golgi N linked glycosylation II sec GalT complex (KLMA_20468_GLNG_Golgi_N_linked_glycosylation_II_sec_GalT_complex)
   6 UDP-D-galactose[Golgi] + KLMA 20468 OG M1 M8 GNG M3GNA4[Golgi] → 6 UDP[Golgi] + KLMA 20468 OG M1 M8 GNG M3GNA4G2[Golgi]  (Golgi)

4472. KLMA 20468 OG M1 M8 GLNG Golgi N linked glycosylation II sec SiaT complex (KLMA_20468_GLNG_Golgi_N_linked_glycosylation_II_sec_SiaT_complex)
   6 CMP-N-acetylneuraminate[Golgi] + KLMA 20468 OG M1 M8 GNG M3GNA4G2[Golgi] → 6 CMP[Golgi] + KLMA 20468 OG M1 M8 GNG M3GNA4G2S2[Golgi]  (Golgi)

4473. KLMA 20468 OG M1 M8 GNG M3GNA4G2S2 GLOG Golgi O linked manosylation I sec Kre2p ktr1p ktr3p complex (KLMA_20468_GLOG_Golgi_O_linked_manosylation_I_sec_Kre2p_ktr1p_ktr3p_complex)
   9 GDP-alpha-D-mannose[Golgi] + KLMA 20468 OG M1 M8 GNG M3GNA4G2S2[Golgi] → 9 GDP[Golgi] + KLMA 20468 OG M1 M8 GNG M3GNA4G2S2 GOG G1[Golgi]  (Golgi)

4474. KLMA 20468 OG M1 M8 GNG M3GNA4G2S2 GLOG Golgi O linked manosylation II sec Mnn1p complex (KLMA_20468_GLOG_Golgi_O_linked_manosylation_II_sec_Mnn1p_complex)
   6 GDP-alpha-D-mannose[Golgi] + KLMA 20468 OG M1 M8 GNG M3GNA4G2S2 GOG G1[Golgi] → 6 GDP[Golgi] + KLMA 20468 OG M1 M8 GNG M3GNA4G2S2 GOG G2[Golgi]  (Golgi)

4475. KLMA_20468_OG_M1_M8_GNG_M3GNA4G2S2_GOG_G2 Mature (KLMA_20468_Mature)
   KLMA 20468 OG M1 M8 GNG M3GNA4G2S2 GOG G2[Golgi] → KLMA 20468 OG M1 M8 GNG M3GNA4G2S2 GOG G2 mature[Golgi]  (Golgi)

4476. KLMA 20471 OG M1 M9 ERAD2B (KLMA_20471_ERAD2B)
   KLMA_20471_OG_M1_M9_misf → KLMA_20471_OG_M1_M9_misf_G1  (endoplasmic reticulum)

4477. KLMA 20471 OG M1 M9 GPImisfoldII (KLMA_20471_ERAD5B)
   KLMA_20471_OG_M1_M9_misf_G3 → KLMA_20471_OG_M1_M9_misf_G4  (endoplasmic reticulum)

4478. KLMA_20471_OG_M1_M9_Survaliancecplx formation of misfoled protein_Yos9p_Hrd3p_Hrd1p_Usa1p_Der1p (KLMA_20471_ERADL_sec_Cue1p_Ubc6p_Ubc7p_Yos9p_Hrd1p_Hrd3p_Der1p_Usa1p_complex)
   KLMA_20471_OG_M1_M9_misf_G4 → KLMA_20471_OG_M1_M9_misf_G5  (endoplasmic reticulum)

4479. KLMA_20471_degradation_misfolding_c
   KLMA 20471 misfolding → KLMA 20471 subunit  (cytoplasm)

4480. r_KLMA_20471_subunit_degradation
   1298 ATP + 1298 H2O + KLMA 20471 subunit → 1298 H+ + 1298 ADP + 1298 phosphate + 66 L-glycine + 82 L-serine + 63 L-glutamate + 32 L-glutamine + 52 L-aspartate + 38 L-alanine + 59 L-asparagine + 30 L-arginine + 59 L-threonine + 31 L-cysteine + 3 L-tryptophan + 16 L-methionine + 115 L-leucine + 63 L-valine + 76 L-isoleucine + 60 L-lysine + 40 L-proline + 12 L-histidine + 62 L-phenylalanine + 41 L-tyrosine  (cytoplasm)

4481. KLMA 20471 OG M1 M9 cycle accumulation (KLMA_20471_cycle_accumulation)
   KLMA_20471_OG_M1_M9_misf → KLMA_20471_OG_M1_M9_misf2  (endoplasmic reticulum)

4482. KLMA 20471 OG M1 M8 GLNG Golgi N linked glycosylation I sec ManI complex (KLMA_20471_GLNG_Golgi_N_linked_glycosylation_I_sec_ManI_complex)
   21 H2O[Golgi] + KLMA 20471 OG M1 M8[Golgi] → 21 D-mannose[Golgi] + KLMA 20471 OG M1 M8 M5[Golgi]  (Golgi)

4483. KLMA 20471 OG M1 M8 GLNG Golgi N linked glycosylation II sec ManII complex (KLMA_20471_GLNG_Golgi_N_linked_glycosylation_II_sec_ManII_complex)
   7 H2O[Golgi] + KLMA 20471 OG M1 M8 M5[Golgi] → 7 D-mannose[Golgi] + KLMA 20471 OG M1 M8 M3[Golgi]  (Golgi)

4484. KLMA 20471 OG M1 M8 GLNG Golgi N linked glycosylation III sec GnTI complex (KLMA_20471_GLNG_Golgi_N_linked_glycosylation_III_sec_GnTI_complex)
   7 UDP-N-acetyl-alpha-D-glucosamine[Golgi] + KLMA 20471 OG M1 M8 M3[Golgi] → 7 UDP[Golgi] + 7 H+[Golgi] + KLMA 20471 OG M1 M8 GNG M3GNA3[Golgi]  (Golgi)

4485. KLMA 20471 OG M1 M8 GLNG Golgi N linked glycosylation II sec GnTII complex (KLMA_20471_GLNG_Golgi_N_linked_glycosylation_II_sec_GnTII_complex)
   7 UDP-N-acetyl-alpha-D-glucosamine[Golgi] + KLMA 20471 OG M1 M8 GNG M3GNA3[Golgi] → 7 UDP[Golgi] + 7 H+[Golgi] + KLMA 20471 OG M1 M8 GNG M3GNA4[Golgi]  (Golgi)

4486. KLMA 20471 OG M1 M8 GLNG Golgi N linked glycosylation II sec GalT complex (KLMA_20471_GLNG_Golgi_N_linked_glycosylation_II_sec_GalT_complex)
   14 UDP-D-galactose[Golgi] + KLMA 20471 OG M1 M8 GNG M3GNA4[Golgi] → 14 UDP[Golgi] + KLMA 20471 OG M1 M8 GNG M3GNA4G2[Golgi]  (Golgi)

4487. KLMA 20471 OG M1 M8 GLNG Golgi N linked glycosylation II sec SiaT complex (KLMA_20471_GLNG_Golgi_N_linked_glycosylation_II_sec_SiaT_complex)
   14 CMP-N-acetylneuraminate[Golgi] + KLMA 20471 OG M1 M8 GNG M3GNA4G2[Golgi] → 14 CMP[Golgi] + KLMA 20471 OG M1 M8 GNG M3GNA4G2S2[Golgi]  (Golgi)

4488. KLMA 20471 OG M1 M8 GNG M3GNA4G2S2 GLOG Golgi O linked manosylation I sec Kre2p ktr1p ktr3p complex (KLMA_20471_GLOG_Golgi_O_linked_manosylation_I_sec_Kre2p_ktr1p_ktr3p_complex)
   3 GDP-alpha-D-mannose[Golgi] + KLMA 20471 OG M1 M8 GNG M3GNA4G2S2[Golgi] → 3 GDP[Golgi] + KLMA 20471 OG M1 M8 GNG M3GNA4G2S2 GOG G1[Golgi]  (Golgi)

4489. KLMA 20471 OG M1 M8 GNG M3GNA4G2S2 GLOG Golgi O linked manosylation II sec Mnn1p complex (KLMA_20471_GLOG_Golgi_O_linked_manosylation_II_sec_Mnn1p_complex)
   2 GDP-alpha-D-mannose[Golgi] + KLMA 20471 OG M1 M8 GNG M3GNA4G2S2 GOG G1[Golgi] → 2 GDP[Golgi] + KLMA 20471 OG M1 M8 GNG M3GNA4G2S2 GOG G2[Golgi]  (Golgi)

4490. KLMA_20471_OG_M1_M8_GNG_M3GNA4G2S2_GOG_G2 Mature (KLMA_20471_Mature)
   KLMA 20471 OG M1 M8 GNG M3GNA4G2S2 GOG G2[Golgi] → KLMA 20471 OG M1 M8 GNG M3GNA4G2S2 GOG G2 mature[Golgi]  (Golgi)

4491. KLMA_20484 folding into m (KLMA_20484_folding_m)
   KLMA 20484 peptide → KLMA 20484 folding  (mitochondrion)

4492. KLMA_20484 Misfolding (KLMA_20484_misfold_m)
   KLMA 20484 folding → KLMA 20484 misfolding  (mitochondrion)

4493. KLMA_20484 Misfolding (KLMA_20484_degradation_misfolding_m)
   KLMA 20484 misfolding → KLMA 20484 subunit  (mitochondrion)

4494. KLMA 20485 M9 ERAD2B (KLMA_20485_ERAD2B)
   KLMA_20485_M9_misf → KLMA_20485_M9_misf_G1  (endoplasmic reticulum)

4495. KLMA 20485 M9 GPImisfoldII (KLMA_20485_ERAD5B)
   KLMA_20485_M9_misf_G3 → KLMA_20485_M9_misf_G4  (endoplasmic reticulum)

4496. KLMA_20485_M9_Survaliancecplx formation of misfoled protein_Yos9p_Hrd3p_Hrd1p_Usa1p_Der1p (KLMA_20485_ERADL_sec_Cue1p_Ubc6p_Ubc7p_Yos9p_Hrd1p_Hrd3p_Der1p_Usa1p_complex)
   KLMA_20485_M9_misf_G4 → KLMA_20485_M9_misf_G5  (endoplasmic reticulum)

4497. KLMA_20485_degradation_misfolding_c
   KLMA 20485 misfolding → KLMA 20485 subunit  (cytoplasm)

4498. r_KLMA_20485_subunit_degradation
   328 ATP + 328 H2O + KLMA 20485 subunit → 328 H+ + 328 ADP + 328 phosphate + 24 L-glycine + 20 L-serine + 12 L-glutamate + 10 L-glutamine + 6 L-aspartate + 23 L-alanine + 6 L-asparagine + 15 L-arginine + 15 L-threonine + 5 L-cysteine + 6 L-tryptophan + 9 L-methionine + 22 L-leucine + 18 L-valine + 13 L-isoleucine + 13 L-lysine + 10 L-proline + 7 L-histidine + 13 L-phenylalanine + 7 L-tyrosine  (cytoplasm)

4499. KLMA 20485 M9 cycle accumulation (KLMA_20485_cycle_accumulation)
   KLMA_20485_M9_misf → KLMA_20485_M9_misf2  (endoplasmic reticulum)

4500. KLMA 20485 M8 GLNG Golgi N linked glycosylation I sec ManI complex (KLMA_20485_GLNG_Golgi_N_linked_glycosylation_I_sec_ManI_complex)
   3 H2O[Golgi] + KLMA 20485 M8[Golgi] → 3 D-mannose[Golgi] + KLMA 20485 M8 M5[Golgi]  (Golgi)

4501. KLMA 20485 M8 GLNG Golgi N linked glycosylation II sec ManII complex (KLMA_20485_GLNG_Golgi_N_linked_glycosylation_II_sec_ManII_complex)
   H2O[Golgi] + KLMA 20485 M8 M5[Golgi] → D-mannose[Golgi] + KLMA 20485 M8 M3[Golgi]  (Golgi)

4502. KLMA 20485 M8 GLNG Golgi N linked glycosylation III sec GnTI complex (KLMA_20485_GLNG_Golgi_N_linked_glycosylation_III_sec_GnTI_complex)
   UDP-N-acetyl-alpha-D-glucosamine[Golgi] + KLMA 20485 M8 M3[Golgi] → UDP[Golgi] + H+[Golgi] + KLMA 20485 M8 GNG M3GNA3[Golgi]  (Golgi)

4503. KLMA 20485 M8 GLNG Golgi N linked glycosylation II sec GnTII complex (KLMA_20485_GLNG_Golgi_N_linked_glycosylation_II_sec_GnTII_complex)
   UDP-N-acetyl-alpha-D-glucosamine[Golgi] + KLMA 20485 M8 GNG M3GNA3[Golgi] → UDP[Golgi] + H+[Golgi] + KLMA 20485 M8 GNG M3GNA4[Golgi]  (Golgi)

4504. KLMA 20485 M8 GLNG Golgi N linked glycosylation II sec GalT complex (KLMA_20485_GLNG_Golgi_N_linked_glycosylation_II_sec_GalT_complex)
   2 UDP-D-galactose[Golgi] + KLMA 20485 M8 GNG M3GNA4[Golgi] → 2 UDP[Golgi] + KLMA 20485 M8 GNG M3GNA4G2[Golgi]  (Golgi)

4505. KLMA 20485 M8 GLNG Golgi N linked glycosylation II sec SiaT complex (KLMA_20485_GLNG_Golgi_N_linked_glycosylation_II_sec_SiaT_complex)
   2 CMP-N-acetylneuraminate[Golgi] + KLMA 20485 M8 GNG M3GNA4G2[Golgi] → 2 CMP[Golgi] + KLMA 20485 M8 GNG M3GNA4G2S2[Golgi]  (Golgi)

4506. KLMA_20485_M8_GNG_M3GNA4G2S2 Mature (KLMA_20485_Mature)
   KLMA 20485 M8 GNG M3GNA4G2S2[Golgi] → KLMA 20485 M8 GNG M3GNA4G2S2 mature[Golgi]  (Golgi)

4507. KLMA 20490 M9 ERAD2B (KLMA_20490_ERAD2B)
   KLMA_20490_M9_misf → KLMA_20490_M9_misf_G1  (endoplasmic reticulum)

4508. KLMA 20490 M9 GPImisfoldII (KLMA_20490_ERAD5B)
   KLMA_20490_M9_misf_G3 → KLMA_20490_M9_misf_G4  (endoplasmic reticulum)

4509. KLMA_20490_M9_Survaliancecplx formation of misfoled protein_Yos9p_Hrd3p_Hrd1p_Usa1p_Der1p (KLMA_20490_ERADL_sec_Cue1p_Ubc6p_Ubc7p_Yos9p_Hrd1p_Hrd3p_Der1p_Usa1p_complex)
   KLMA_20490_M9_misf_G4 → KLMA_20490_M9_misf_G5  (endoplasmic reticulum)

4510. KLMA_20490_degradation_misfolding_c
   KLMA 20490 misfolding → KLMA 20490 subunit  (cytoplasm)

4511. r_KLMA_20490_subunit_degradation
   699 ATP + 699 H2O + KLMA 20490 subunit → 699 H+ + 699 ADP + 699 phosphate + 50 L-glycine + 41 L-serine + 21 L-glutamate + 14 L-glutamine + 17 L-aspartate + 35 L-alanine + 19 L-asparagine + 20 L-arginine + 29 L-threonine + 11 L-cysteine + 17 L-tryptophan + 15 L-methionine + 58 L-leucine + 38 L-valine + 44 L-isoleucine + 20 L-lysine + 18 L-proline + 8 L-histidine + 39 L-phenylalanine + 25 L-tyrosine  (cytoplasm)

4512. KLMA 20490 M9 cycle accumulation (KLMA_20490_cycle_accumulation)
   KLMA_20490_M9_misf → KLMA_20490_M9_misf2  (endoplasmic reticulum)

4513. KLMA 20490 M8 GLNG Golgi N linked glycosylation I sec ManI complex (KLMA_20490_GLNG_Golgi_N_linked_glycosylation_I_sec_ManI_complex)
   3 H2O[Golgi] + KLMA 20490 M8[Golgi] → 3 D-mannose[Golgi] + KLMA 20490 M8 M5[Golgi]  (Golgi)

4514. KLMA 20490 M8 GLNG Golgi N linked glycosylation II sec ManII complex (KLMA_20490_GLNG_Golgi_N_linked_glycosylation_II_sec_ManII_complex)
   H2O[Golgi] + KLMA 20490 M8 M5[Golgi] → D-mannose[Golgi] + KLMA 20490 M8 M3[Golgi]  (Golgi)

4515. KLMA 20490 M8 GLNG Golgi N linked glycosylation III sec GnTI complex (KLMA_20490_GLNG_Golgi_N_linked_glycosylation_III_sec_GnTI_complex)
   UDP-N-acetyl-alpha-D-glucosamine[Golgi] + KLMA 20490 M8 M3[Golgi] → UDP[Golgi] + H+[Golgi] + KLMA 20490 M8 GNG M3GNA3[Golgi]  (Golgi)

4516. KLMA 20490 M8 GLNG Golgi N linked glycosylation II sec GnTII complex (KLMA_20490_GLNG_Golgi_N_linked_glycosylation_II_sec_GnTII_complex)
   UDP-N-acetyl-alpha-D-glucosamine[Golgi] + KLMA 20490 M8 GNG M3GNA3[Golgi] → UDP[Golgi] + H+[Golgi] + KLMA 20490 M8 GNG M3GNA4[Golgi]  (Golgi)

4517. KLMA 20490 M8 GLNG Golgi N linked glycosylation II sec GalT complex (KLMA_20490_GLNG_Golgi_N_linked_glycosylation_II_sec_GalT_complex)
   2 UDP-D-galactose[Golgi] + KLMA 20490 M8 GNG M3GNA4[Golgi] → 2 UDP[Golgi] + KLMA 20490 M8 GNG M3GNA4G2[Golgi]  (Golgi)

4518. KLMA 20490 M8 GLNG Golgi N linked glycosylation II sec SiaT complex (KLMA_20490_GLNG_Golgi_N_linked_glycosylation_II_sec_SiaT_complex)
   2 CMP-N-acetylneuraminate[Golgi] + KLMA 20490 M8 GNG M3GNA4G2[Golgi] → 2 CMP[Golgi] + KLMA 20490 M8 GNG M3GNA4G2S2[Golgi]  (Golgi)

4519. KLMA_20490_M8_GNG_M3GNA4G2S2 Mature (KLMA_20490_Mature)
   KLMA 20490 M8 GNG M3GNA4G2S2[Golgi] → KLMA 20490 M8 GNG M3GNA4G2S2 mature[Golgi]  (Golgi)

4520. KLMA_20505_ERAD2B
   KLMA_20505_misf → KLMA_20505_misf_G1  (endoplasmic reticulum)

4521. KLMA_20505_ER no real function3 (KLMA_20505_ERAD3B)
   KLMA_20505_misf_G1 → KLMA_20505_misf_G2  (endoplasmic reticulum)

4522. KLMA_20505_ER no real function4 (KLMA_20505_ERAD4B)
   KLMA_20505_misf_G2 → KLMA_20505_misf_G3  (endoplasmic reticulum)

4523. KLMA 20505 GPImisfoldII (KLMA_20505_ERAD5B)
   KLMA_20505_misf_G3 → KLMA_20505_misf_G4  (endoplasmic reticulum)

4524. KLMA_20505_Survaliancecplx formation of misfoled protein_Yos9p_Hrd3p_Hrd1p_Usa1p_Der1p (KLMA_20505_ERADL_sec_Cue1p_Ubc6p_Ubc7p_Yos9p_Hrd1p_Hrd3p_Der1p_Usa1p_complex)
   KLMA_20505_misf_G4 → KLMA_20505_misf_G5  (endoplasmic reticulum)

4525. KLMA 20505 ERAD sec Dsk2p Rad23p Uba1p complex (KLMA_20505_ERAD7C_sec_Dsk2p_Rad23p_Uba1p_complex)
   KLMA 20505 misf G6 → KLMA 20505 misfolding  (cytoplasm)

4526. KLMA_20505_degradation_misfolding_c
   KLMA 20505 misfolding → KLMA 20505 subunit  (cytoplasm)

4527. r_KLMA_20505_subunit_degradation
   1346 ATP + 1346 H2O + KLMA 20505 subunit → 1346 H+ + 1346 ADP + 1346 phosphate + 67 L-glycine + 97 L-serine + 57 L-glutamate + 39 L-glutamine + 51 L-aspartate + 44 L-alanine + 50 L-asparagine + 38 L-arginine + 57 L-threonine + 9 L-cysteine + 8 L-tryptophan + 30 L-methionine + 123 L-leucine + 58 L-valine + 99 L-isoleucine + 53 L-lysine + 39 L-proline + 19 L-histidine + 56 L-phenylalanine + 43 L-tyrosine  (cytoplasm)

4528. KLMA_20505_cycle_accumulation
   KLMA_20505_misf → KLMA_20505_misf2  (endoplasmic reticulum)

4529. KLMA_20505 Mature (KLMA_20505_Mature)
   KLMA_20505[Golgi] → KLMA 20505 mature[Golgi]  (Golgi)

4530. KLMA_20544_ERAD2B
   KLMA_20544_misf → KLMA_20544_misf_G1  (endoplasmic reticulum)

4531. KLMA_20544_ER no real function3 (KLMA_20544_ERAD3B)
   KLMA_20544_misf_G1 → KLMA_20544_misf_G2  (endoplasmic reticulum)

4532. KLMA_20544_ER no real function4 (KLMA_20544_ERAD4B)
   KLMA_20544_misf_G2 → KLMA_20544_misf_G3  (endoplasmic reticulum)

4533. KLMA 20544 GPImisfoldII (KLMA_20544_ERAD5B)
   KLMA_20544_misf_G3 → KLMA_20544_misf_G4  (endoplasmic reticulum)

4534. KLMA_20544_Survaliancecplx formation of misfoled protein_Yos9p_Hrd3p_Hrd1p_Usa1p_Der1p (KLMA_20544_ERADL_sec_Cue1p_Ubc6p_Ubc7p_Yos9p_Hrd1p_Hrd3p_Der1p_Usa1p_complex)
   KLMA_20544_misf_G4 → KLMA_20544_misf_G5  (endoplasmic reticulum)

4535. KLMA 20544 ERAD sec Dsk2p Rad23p Uba1p complex (KLMA_20544_ERAD7C_sec_Dsk2p_Rad23p_Uba1p_complex)
   KLMA 20544 misf G6 → KLMA 20544 misfolding  (cytoplasm)

4536. KLMA_20544_degradation_misfolding_c
   KLMA 20544 misfolding → KLMA 20544 subunit  (cytoplasm)

4537. r_KLMA_20544_subunit_degradation
   794 ATP + 794 H2O + KLMA 20544 subunit → 794 H+ + 794 ADP + 794 phosphate + 44 L-glycine + 53 L-serine + 28 L-glutamate + 12 L-glutamine + 26 L-aspartate + 52 L-alanine + 15 L-asparagine + 24 L-arginine + 37 L-threonine + 13 L-cysteine + 11 L-tryptophan + 19 L-methionine + 61 L-leucine + 41 L-valine + 45 L-isoleucine + 21 L-lysine + 36 L-proline + 7 L-histidine + 35 L-phenylalanine + 32 L-tyrosine  (cytoplasm)

4538. KLMA_20544_cycle_accumulation
   KLMA_20544_misf → KLMA_20544_misf2  (endoplasmic reticulum)

4539. KLMA_20544 Mature (KLMA_20544_Mature)
   KLMA_20544[Golgi] → KLMA 20544 mature[Golgi]  (Golgi)

4540. KLMA 20551 M9 ERAD2B (KLMA_20551_ERAD2B)
   KLMA_20551_M9_misf → KLMA_20551_M9_misf_G1  (endoplasmic reticulum)

4541. KLMA 20551 M9 GPImisfoldII (KLMA_20551_ERAD5B)
   KLMA_20551_M9_misf_G3 → KLMA_20551_M9_misf_G4  (endoplasmic reticulum)

4542. KLMA 20551 M9 sec Cue1p Ubc6p Ubc7p Hrd1p Hrd3p Der1p complex (KLMA_20551_ERADM_sec_Cue1p_Ubc6p_Ubc7p_Hrd1p_Hrd3p_Der1p_complex)
   KLMA_20551_M9_misf_G4 → KLMA_20551_M9_misf_G5  (endoplasmic reticulum)

4543. KLMA 20551 M9 ERADM2 sec Cue1p Ubc6p Ubc7p Doa10p complex (KLMA_20551_ERADM2_sec_Cue1p_Ubc6p_Ubc7p_Doa10p_complex)
   KLMA_20551_M9_misf_G4 → KLMA_20551_M9_misf_G5  (endoplasmic reticulum)

4544. KLMA_20551_degradation_misfolding_c
   KLMA 20551 misfolding → KLMA 20551 subunit  (cytoplasm)

4545. r_KLMA_20551_subunit_degradation
   656 ATP + 656 H2O + KLMA 20551 subunit → 656 H+ + 656 ADP + 656 phosphate + 31 L-glycine + 28 L-serine + 26 L-glutamate + 18 L-glutamine + 29 L-aspartate + 29 L-alanine + 20 L-asparagine + 27 L-arginine + 33 L-threonine + 4 L-cysteine + 8 L-tryptophan + 18 L-methionine + 51 L-leucine + 39 L-valine + 19 L-isoleucine + 32 L-lysine + 25 L-proline + 15 L-histidine + 27 L-phenylalanine + 27 L-tyrosine  (cytoplasm)

4546. KLMA 20551 M9 cycle accumulation (KLMA_20551_cycle_accumulation)
   KLMA_20551_M9_misf → KLMA_20551_M9_misf2  (endoplasmic reticulum)

4547. KLMA 20551 M8 GLNG Golgi N linked glycosylation I sec ManI complex (KLMA_20551_GLNG_Golgi_N_linked_glycosylation_I_sec_ManI_complex)
   3 H2O[Golgi] + KLMA 20551 M8[Golgi] → 3 D-mannose[Golgi] + KLMA 20551 M8 M5[Golgi]  (Golgi)

4548. KLMA 20551 M8 GLNG Golgi N linked glycosylation II sec ManII complex (KLMA_20551_GLNG_Golgi_N_linked_glycosylation_II_sec_ManII_complex)
   H2O[Golgi] + KLMA 20551 M8 M5[Golgi] → D-mannose[Golgi] + KLMA 20551 M8 M3[Golgi]  (Golgi)

4549. KLMA 20551 M8 GLNG Golgi N linked glycosylation III sec GnTI complex (KLMA_20551_GLNG_Golgi_N_linked_glycosylation_III_sec_GnTI_complex)
   UDP-N-acetyl-alpha-D-glucosamine[Golgi] + KLMA 20551 M8 M3[Golgi] → UDP[Golgi] + H+[Golgi] + KLMA 20551 M8 GNG M3GNA3[Golgi]  (Golgi)

4550. KLMA 20551 M8 GLNG Golgi N linked glycosylation II sec GnTII complex (KLMA_20551_GLNG_Golgi_N_linked_glycosylation_II_sec_GnTII_complex)
   UDP-N-acetyl-alpha-D-glucosamine[Golgi] + KLMA 20551 M8 GNG M3GNA3[Golgi] → UDP[Golgi] + H+[Golgi] + KLMA 20551 M8 GNG M3GNA4[Golgi]  (Golgi)

4551. KLMA 20551 M8 GLNG Golgi N linked glycosylation II sec GalT complex (KLMA_20551_GLNG_Golgi_N_linked_glycosylation_II_sec_GalT_complex)
   2 UDP-D-galactose[Golgi] + KLMA 20551 M8 GNG M3GNA4[Golgi] → 2 UDP[Golgi] + KLMA 20551 M8 GNG M3GNA4G2[Golgi]  (Golgi)

4552. KLMA 20551 M8 GLNG Golgi N linked glycosylation II sec SiaT complex (KLMA_20551_GLNG_Golgi_N_linked_glycosylation_II_sec_SiaT_complex)
   2 CMP-N-acetylneuraminate[Golgi] + KLMA 20551 M8 GNG M3GNA4G2[Golgi] → 2 CMP[Golgi] + KLMA 20551 M8 GNG M3GNA4G2S2[Golgi]  (Golgi)

4553. KLMA_20551_M8_GNG_M3GNA4G2S2 Mature (KLMA_20551_Mature)
   KLMA 20551 M8 GNG M3GNA4G2S2[Golgi] → KLMA 20551 M8 GNG M3GNA4G2S2 mature[Golgi]  (Golgi)

4554. KLMA_20551_M8_GNG_M3GNA4G2S2_mature_GLER3_final demand (KLMA_20551_GLER3_Final_demand)
   KLMA_20551_mature → KLMA_20551_folding  (endoplasmic reticulum)

4555. KLMA_20559 folding into m (KLMA_20559_folding_m)
   KLMA 20559 peptide → KLMA 20559 folding  (mitochondrion)

4556. KLMA_20559 Misfolding (KLMA_20559_misfold_m)
   KLMA 20559 folding → KLMA 20559 misfolding  (mitochondrion)

4557. KLMA_20559 Misfolding (KLMA_20559_degradation_misfolding_m)
   KLMA 20559 misfolding → KLMA 20559 subunit  (mitochondrion)

4558. KLMA_20568 folding into m (KLMA_20568_folding_m)
   KLMA 20568 peptide → KLMA 20568 folding  (mitochondrion)

4559. KLMA_20568 Misfolding (KLMA_20568_misfold_m)
   KLMA 20568 folding → KLMA 20568 misfolding  (mitochondrion)

4560. KLMA_20568 Misfolding (KLMA_20568_degradation_misfolding_m)
   KLMA 20568 misfolding → KLMA 20568 subunit  (mitochondrion)

4561. KLMA_20575 folding into m (KLMA_20575_folding_m)
   KLMA 20575 peptide → KLMA 20575 folding  (mitochondrion)

4562. KLMA_20575 Misfolding (KLMA_20575_misfold_m)
   KLMA 20575 folding → KLMA 20575 misfolding  (mitochondrion)

4563. KLMA_20575 Misfolding (KLMA_20575_degradation_misfolding_m)
   KLMA 20575 misfolding → KLMA 20575 subunit  (mitochondrion)

4564. KLMA_20580_ERAD2B
   KLMA_20580_misf → KLMA_20580_misf_G1  (endoplasmic reticulum)

4565. KLMA_20580_ER no real function3 (KLMA_20580_ERAD3B)
   KLMA_20580_misf_G1 → KLMA_20580_misf_G2  (endoplasmic reticulum)

4566. KLMA_20580_ER no real function4 (KLMA_20580_ERAD4B)
   KLMA_20580_misf_G2 → KLMA_20580_misf_G3  (endoplasmic reticulum)

4567. KLMA 20580 GPImisfoldII (KLMA_20580_ERAD5B)
   KLMA_20580_misf_G3 → KLMA_20580_misf_G4  (endoplasmic reticulum)

4568. KLMA_20580_Survaliancecplx formation of misfoled protein_Yos9p_Hrd3p_Hrd1p_Usa1p_Der1p (KLMA_20580_ERADL_sec_Cue1p_Ubc6p_Ubc7p_Yos9p_Hrd1p_Hrd3p_Der1p_Usa1p_complex)
   KLMA_20580_misf_G4 → KLMA_20580_misf_G5  (endoplasmic reticulum)

4569. KLMA 20580 ERAD sec Dsk2p Rad23p Uba1p complex (KLMA_20580_ERAD7C_sec_Dsk2p_Rad23p_Uba1p_complex)
   KLMA 20580 misf G6 → KLMA 20580 misfolding  (cytoplasm)

4570. KLMA_20580_degradation_misfolding_c
   KLMA 20580 misfolding → KLMA 20580 subunit  (cytoplasm)